A KEGG organism pathway
Organism: Flavobacterium commune (Prokaryotes > Bacteria > Bacteroidota > Flavobacterium)
Genes are placed on KEGG's reference pathway by orthology. The organism may not use every step.

Reaction sequence 1:
Step 1: L-Glutamate => L-Glutamyl-tRNA(Glu). tRNA(Glu) + L-Glutamate + ATP <=> L-Glutamyl-tRNA(Glu) + Diphosphate + AMP (R05578, EC 6.1.1.17). Catalysed by glutamyl-tRNA synthetase: BIW12_06575.
Step 2: L-Glutamyl-tRNA(Glu) => (S)-4-Amino-5-oxopentanoate. L-Glutamyl-tRNA(Glu) + NADPH + H+ <=> (S)-4-Amino-5-oxopentanoate + tRNA(Glu) + NADP+ (R04109, EC 1.2.1.70). Catalysed by glutamyl-tRNA reductase: BIW12_06785.
Step 3: (S)-4-Amino-5-oxopentanoate => 5-Aminolevulinate. 5-Aminolevulinate <=> (S)-4-Amino-5-oxopentanoate (R02272, EC 5.4.3.8). Catalysed by glutamate-1-semialdehyde 2,1-aminomutase: BIW12_10710.
Step 4: 5-Aminolevulinate => Porphobilinogen. 2 5-Aminolevulinate <=> Porphobilinogen + 2 H2O (R00036, EC 4.2.1.24). Catalysed by porphobilinogen synthase: BIW12_06750.
Step 5: Porphobilinogen => Hydroxymethylbilane. 4 Porphobilinogen + H2O <=> Hydroxymethylbilane + 4 Ammonia (R00084, EC 2.5.1.61). Catalysed by hydroxymethylbilane synthase: BIW12_06780.
Step 6: Hydroxymethylbilane => Uroporphyrinogen III. Hydroxymethylbilane <=> Uroporphyrinogen III + H2O (R03165, EC 4.2.1.75). Catalysed by uroporphyrinogen-III synthase: BIW12_06775, BIW12_07885.
Step 7: Uroporphyrinogen III => Coproporphyrinogen III. Uroporphyrinogen III <=> Coproporphyrinogen III + 4 CO2 (R03197, EC 4.1.1.37). Catalysed by uroporphyrinogen decarboxylase: BIW12_06770.
Step 8: Coproporphyrinogen III => Protoporphyrinogen IX. Coproporphyrinogen III + Oxygen <=> Protoporphyrinogen IX + 2 CO2 + 2 H2O (R03220, EC 1.3.3.3). Catalysed by coproporphyrinogen III oxidase: BIW12_06760. Alternatively: Coproporphyrinogen III + 2 S-Adenosyl-L-methionine <=> Protoporphyrinogen IX + 2 CO2 + 2 L-Methionine + 2 5'-Deoxyadenosine (R06895, EC 1.3.98.3). Catalysed by oxygen-independent coproporphyrinogen III oxidase: BIW12_14105.
Step 9: Protoporphyrinogen IX => Protoporphyrin. Protoporphyrinogen IX + 3 Acceptor <=> Protoporphyrin + 3 Reduced acceptor (R12605, EC 1.3.99.-). Catalysed by protoporphyrinogen IX oxidase: BIW12_06830.
Step 10: Protoporphyrin => Heme. Protoporphyrin + Fe2+ <=> Heme + 2 H+ (R00310, EC 4.98.1.1). Catalysed by protoporphyrin/coproporphyrin ferrochelatase: BIW12_06825.

Reaction sequence 2:
Step 1: UMP <=> UDP. ATP + UMP <=> ADP + UDP (R00158, EC 2.7.4.22). Catalysed by uridylate kinase: BIW12_07820.
Step 2: UDP <=> UTP. ATP + UDP <=> ADP + UTP (R00156, EC 2.7.4.6). Catalysed by nucleoside-diphosphate kinase: BIW12_01250.
Step 3: UTP => CTP. ATP + UTP + Ammonia <=> ADP + Orthophosphate + CTP (R00571, EC 6.3.4.2). Catalysed by CTP synthase: BIW12_02780. Alternatively: ATP + UTP + L-Glutamine + H2O <=> ADP + Orthophosphate + CTP + L-Glutamate (R00573, EC 6.3.4.2). Catalysed by CTP synthase: BIW12_02780.
Step 4: CTP <=> CDP. ATP + CDP <=> ADP + CTP (R00570, EC 2.7.4.6). Catalysed by nucleoside-diphosphate kinase: BIW12_01250.

Reaction sequence 3:
Step 1: L-Aspartate => Iminoaspartate. L-Aspartate + Oxygen <=> Iminoaspartate + Hydrogen peroxide (R00481, EC 1.4.3.16). Catalysed by L-aspartate oxidase: BIW12_10720.
Step 2: Iminoaspartate => Quinolinate. Quinolinate + 2 H2O + Orthophosphate <=> Iminoaspartate + Glycerone phosphate (R04292, EC 2.5.1.72). Catalysed by quinolinate synthase: BIW12_10725.
Step 3: Quinolinate => Nicotinate D-ribonucleotide. Nicotinate D-ribonucleotide + Diphosphate + CO2 <=> Quinolinate + 5-Phospho-alpha-D-ribose 1-diphosphate (R03348, EC 2.4.2.19). Catalysed by nicotinate-nucleotide pyrophosphorylase (carboxylating): BIW12_15300.
Step 4: Nicotinate D-ribonucleotide => Deamino-NAD+. ATP + Nicotinate D-ribonucleotide <=> Diphosphate + Deamino-NAD+ (R03005, EC 2.7.7.18). Catalysed by nicotinate-nucleotide adenylyltransferase: BIW12_07255.
Step 5: Deamino-NAD+ => NAD+. ATP + Deamino-NAD+ + Ammonia <=> AMP + Diphosphate + NAD+ (R00189, EC 6.3.1.5). Catalysed by NAD+ synthase: BIW12_09635.

Reaction sequence 4:
Step 1: Pantothenate => D-4'-Phosphopantothenate. ATP + Pantothenate <=> ADP + D-4'-Phosphopantothenate (R03018, EC 2.7.1.33). Catalysed by type III pantothenate kinase: BIW12_04430.
Step 2: D-4'-Phosphopantothenate => (R)-4'-Phosphopantothenoyl-L-cysteine. CTP + D-4'-Phosphopantothenate + L-Cysteine <=> CMP + Diphosphate + (R)-4'-Phosphopantothenoyl-L-cysteine (R04231, EC 6.3.2.5). Catalysed by phosphopantothenoylcysteine decarboxylase / phosphopantothenate---cysteine ligase: BIW12_15235.
Step 3: (R)-4'-Phosphopantothenoyl-L-cysteine => Pantetheine 4'-phosphate. (R)-4'-Phosphopantothenoyl-L-cysteine <=> Pantetheine 4'-phosphate + CO2 (R03269, EC 4.1.1.36). Catalysed by phosphopantothenoylcysteine decarboxylase / phosphopantothenate---cysteine ligase: BIW12_15235.
Step 4: Pantetheine 4'-phosphate => Dephospho-CoA. ATP + Pantetheine 4'-phosphate <=> Diphosphate + Dephospho-CoA (R03035, EC 2.7.7.3). Catalysed by pantetheine-phosphate adenylyltransferase: BIW12_00300.
Step 5: Dephospho-CoA => CoA. ATP + Dephospho-CoA <=> ADP + CoA (R00130, EC 2.7.1.24). Catalysed by dephospho-CoA kinase: BIW12_15210.

Reaction sequence 5:
Step 1: Pimeloyl-[acyl-carrier protein] => 8-Amino-7-oxononanoate. Pimeloyl-[acyl-carrier protein] + L-Alanine <=> 8-Amino-7-oxononanoate + Acyl-carrier protein + CO2 (R10124, EC 2.3.1.47). Catalysed by 8-amino-7-oxononanoate synthase: BIW12_02080, BIW12_05515.
Step 2: New starting compound: Pimeloyl-CoA => 8-Amino-7-oxononanoate. Pimeloyl-CoA + L-Alanine <=> 8-Amino-7-oxononanoate + CoA + CO2 (R03210, EC 2.3.1.47). Catalysed by 8-amino-7-oxononanoate synthase: BIW12_02080, BIW12_05515.
Step 3: 8-Amino-7-oxononanoate => 7,8-Diaminononanoate. S-Adenosyl-L-methionine + 8-Amino-7-oxononanoate <=> S-Adenosyl-4-methylthio-2-oxobutanoate + 7,8-Diaminononanoate (R03231, EC 2.6.1.62). Catalysed by adenosylmethionine---8-amino-7-oxononanoate aminotransferase: BIW12_05530.
Step 4: 7,8-Diaminononanoate => Dethiobiotin. ATP + 7,8-Diaminononanoate + CO2 <=> ADP + Orthophosphate + Dethiobiotin (R03182, EC 6.3.3.3). Catalysed by dethiobiotin synthetase: BIW12_05525.
Step 5: Dethiobiotin => Biotin. Dethiobiotin + Sulfur donor + 2 S-Adenosyl-L-methionine + 2 e- + 2 H+ <=> Biotin + 2 L-Methionine + 2 5'-Deoxyadenosine (R01078, EC 2.8.1.6). Catalysed by biotin synthase: BIW12_05440.

Reaction sequence 6:
Step 1: IMP => N6-(1,2-Dicarboxyethyl)-AMP. GTP + IMP + L-Aspartate <=> GDP + Orthophosphate + N6-(1,2-Dicarboxyethyl)-AMP (R01135, EC 6.3.4.4). Catalysed by adenylosuccinate synthase: BIW12_11355.
Step 2: N6-(1,2-Dicarboxyethyl)-AMP => AMP. N6-(1,2-Dicarboxyethyl)-AMP <=> Fumarate + AMP (R01083, EC 4.3.2.2). Catalysed by adenylosuccinate lyase: BIW12_01795.
Step 3: AMP => ADP. ATP + AMP <=> 2 ADP (R00127, EC 2.7.4.3). Catalysed by adenylate kinase: BIW12_03680.
Step 4: ADP => ATP. ATP + NDP <=> ADP + Nucleoside triphosphate (R00331, EC 2.7.4.6). Catalysed by nucleoside-diphosphate kinase: BIW12_01250.

Reaction sequence 7:
Step 1: Octanoyl-[acp] => [Lipoyl-carrier protein E2]-N6-octanoyl-L-lysine. Octanoyl-[acp] + Lipoyl-carrier protein E2 <=> [Lipoyl-carrier protein E2]-N6-octanoyl-L-lysine + Acyl-carrier protein (R12427, EC 2.3.1.181). Catalysed by lipoyl(octanoyl) transferase: BIW12_10885.
Step 2: [Lipoyl-carrier protein E2]-N6-octanoyl-L-lysine => Enzyme N6-(dihydrolipoyl)lysine. [Lipoyl-carrier protein E2]-N6-octanoyl-L-lysine + [Fe-S] cluster scaffold protein carrying a [4Fe-4S]2+ cluster + 2 S-Adenosyl-L-methionine + 2 Reduced [2Fe-2S] ferredoxin + 8 H+ <=> Enzyme N6-(dihydrolipoyl)lysine + [Fe-S] cluster scaffold protein + 2 Hydrogen sulfide + 4 Fe2+ + 2 L-Methionine + 2 5'-Deoxyadenosine + 2 Oxidized [2Fe-2S] ferredoxin (R12423, EC 2.8.1.8). Catalysed by lipoyl synthase: BIW12_11730.
Step 3: From the substrate of step 1: Octanoyl-[acp] => [Glycine cleavage system H]-N6-octanoyl-L-lysine. Octanoyl-[acp] + Glycine cleavage system H <=> [Glycine cleavage system H]-N6-octanoyl-L-lysine + Acyl-carrier protein (R12428, EC 2.3.1.181). Catalysed by lipoyl(octanoyl) transferase: BIW12_10885.
Step 4: [Glycine cleavage system H]-N6-octanoyl-L-lysine => Dihydrolipoylprotein. [Glycine cleavage system H]-N6-octanoyl-L-lysine + [Fe-S] cluster scaffold protein carrying a [4Fe-4S]2+ cluster + 2 S-Adenosyl-L-methionine + 2 Reduced [2Fe-2S] ferredoxin + 8 H+ <=> Dihydrolipoylprotein + [Fe-S] cluster scaffold protein + 2 Hydrogen sulfide + 4 Fe2+ + 2 L-Methionine + 2 5'-Deoxyadenosine + 2 Oxidized [2Fe-2S] ferredoxin (R12424, EC 2.8.1.8). Catalysed by lipoyl synthase: BIW12_11730.

Reaction sequence 8 (genes listed for only part of it):
Step 1: GTP => 2,5-Diamino-6-(5-phospho-D-ribosylamino)pyrimidin-4(3H)-one. GTP + 4 H2O <=> Formate + 2,5-Diamino-6-(5-phospho-D-ribosylamino)pyrimidin-4(3H)-one + 2 Orthophosphate (R00425, EC 3.5.4.25). Catalysed by 3,4-dihydroxy 2-butanone 4-phosphate synthase / GTP cyclohydrolase II: BIW12_15820.
Step 2: 2,5-Diamino-6-(5-phospho-D-ribosylamino)pyrimidin-4(3H)-one => 5-Amino-6-(5'-phosphoribosylamino)uracil. 2,5-Diamino-6-(5-phospho-D-ribosylamino)pyrimidin-4(3H)-one + H2O <=> 5-Amino-6-(5'-phosphoribosylamino)uracil + Ammonia (R03459, EC 3.5.4.26). Catalysed by diaminohydroxyphosphoribosylaminopyrimidine deaminase / 5-amino-6-(5-phosphoribosylamino)uracil reductase: BIW12_11160.
Step 3: 5-Amino-6-(5'-phosphoribosylamino)uracil => 5-Amino-6-(5'-phospho-D-ribitylamino)uracil. 5-Amino-6-(5'-phospho-D-ribitylamino)uracil + NADP+ <=> 5-Amino-6-(5'-phosphoribosylamino)uracil + NADPH + H+ (R03458, EC 1.1.1.193). Catalysed by diaminohydroxyphosphoribosylaminopyrimidine deaminase / 5-amino-6-(5-phosphoribosylamino)uracil reductase: BIW12_11160.
Step 4: 5-Amino-6-(5'-phospho-D-ribitylamino)uracil => 5-Amino-6-(1-D-ribitylamino)uracil. Reaction R07280. No gene is listed for this step.
Step 5: New starting compound: D-Ribulose 5-phosphate => L-3,4-Dihydroxybutan-2-one 4-phosphate. D-Ribulose 5-phosphate <=> L-3,4-Dihydroxybutan-2-one 4-phosphate + Formate (R07281, EC 4.1.99.12). Catalysed by 3,4-dihydroxy 2-butanone 4-phosphate synthase / GTP cyclohydrolase II: BIW12_15820.
Step 6: 5-Amino-6-(1-D-ribitylamino)uracil + L-3,4-Dihydroxybutan-2-one 4-phosphate => 6,7-Dimethyl-8-(D-ribityl)lumazine. 5-Amino-6-(1-D-ribitylamino)uracil + L-3,4-Dihydroxybutan-2-one 4-phosphate <=> 6,7-Dimethyl-8-(D-ribityl)lumazine + 2 H2O + Orthophosphate (R04457, EC 2.5.1.78). Catalysed by 6,7-dimethyl-8-ribityllumazine synthase: BIW12_11790.
Step 7: 6,7-Dimethyl-8-(D-ribityl)lumazine => Riboflavin. 2 6,7-Dimethyl-8-(D-ribityl)lumazine <=> Riboflavin + 5-Amino-6-(1-D-ribitylamino)uracil (R00066, EC 2.5.1.9). Catalysed by riboflavin synthase: BIW12_07610.
Step 8: Riboflavin => FMN. ATP + Riboflavin <=> ADP + FMN (R00549, EC 2.7.1.26). Catalysed by riboflavin kinase / FMN adenylyltransferase: BIW12_05425.
Step 9: FMN => FAD. ATP + FMN <=> Diphosphate + FAD (R00161, EC 2.7.7.2). Catalysed by riboflavin kinase / FMN adenylyltransferase: BIW12_05425.

Reaction sequence 9 (genes listed for only part of it):
Step 1: Chorismate <=> Isochorismate. Reaction R01717. No gene is listed for this step.
Step 2: Isochorismate => 2-Succinyl-5-enolpyruvyl-6-hydroxy-3-cyclohexene-1-carboxylate. Isochorismate + 2-Oxoglutarate <=> 2-Succinyl-5-enolpyruvyl-6-hydroxy-3-cyclohexene-1-carboxylate + CO2 (R08165, EC 2.2.1.9). Catalysed by 2-succinyl-5-enolpyruvyl-6-hydroxy-3-cyclohexene-1-carboxylate synthase: BIW12_15690.
Step 3: 2-Succinyl-5-enolpyruvyl-6-hydroxy-3-cyclohexene-1-carboxylate => (1R,6R)-6-Hydroxy-2-succinylcyclohexa-2,4-diene-1-carboxylate. Reaction R08166. No gene is listed for this step.
Step 4: (1R,6R)-6-Hydroxy-2-succinylcyclohexa-2,4-diene-1-carboxylate => 2-Succinylbenzoate. 2-Succinylbenzoate + H2O <=> (1R,6R)-6-Hydroxy-2-succinylcyclohexa-2,4-diene-1-carboxylate (R04031, EC 4.2.1.113). Catalysed by o-succinylbenzoate synthase: BIW12_13885.
Step 5: 2-Succinylbenzoate => 2-Succinylbenzoyl-CoA. ATP + 2-Succinylbenzoate + CoA <=> AMP + Diphosphate + 2-Succinylbenzoyl-CoA (R04030, EC 6.2.1.26). Catalysed by o-succinylbenzoate---CoA ligase: BIW12_13050.
Step 6: 2-Succinylbenzoyl-CoA => 1,4-Dihydroxy-2-naphthoyl-CoA. 2-Succinylbenzoyl-CoA <=> 1,4-Dihydroxy-2-naphthoyl-CoA + H2O (R07263, EC 4.1.3.36). Catalysed by naphthoate synthase: BIW12_13860.
Step 7: 1,4-Dihydroxy-2-naphthoyl-CoA => 1,4-Dihydroxy-2-naphthoate. 1,4-Dihydroxy-2-naphthoyl-CoA + H2O <=> 1,4-Dihydroxy-2-naphthoate + CoA (R07262, EC 3.1.2.28). Catalysed by 1,4-dihydroxy-2-naphthoyl-CoA hydrolase: BIW12_12030.
Step 8: 1,4-Dihydroxy-2-naphthoate + all-trans-Polyprenyl diphosphate => Demethylmenaquinol. all-trans-Polyprenyl diphosphate + 1,4-Dihydroxy-2-naphthoate <=> Demethylmenaquinol + Diphosphate + CO2 (R10757, EC 2.5.1.74). Catalysed by 1,4-dihydroxy-2-naphthoate polyprenyltransferase: BIW12_13865.
Step 9: Demethylmenaquinol => Menaquinol. Demethylmenaquinol + S-Adenosyl-L-methionine <=> Menaquinol + S-Adenosyl-L-homocysteine (R09736, EC 2.1.1.163). Catalysed by demethylmenaquinone methyltransferase / 2-methoxy-6-polyprenyl-1,4-benzoquinol methylase: BIW12_04220.

Reaction sequence 10 (genes listed for only part of it):
Step 1: Cob(II)yrinate a,c diamide => Adenosyl cobyrinate a,c diamide. 2 ATP + 2 Cob(II)yrinate a,c diamide + [Reduced NADPH---hemoprotein reductase] <=> 2 Triphosphate + 2 Adenosyl cobyrinate a,c diamide + [Oxidized NADPH---hemoprotein reductase] (R12184, EC 2.5.1.17). Catalysed by cob(I)alamin adenosyltransferase: BIW12_01740.
Step 2: Adenosyl cobyrinate a,c diamide => Adenosyl cobyrinate hexaamide. Reaction R05225. No gene is listed for this step.
Step 3: Adenosyl cobyrinate hexaamide => Adenosyl cobinamide. Reaction R07302. No gene is listed for this step.
Step 4: Adenosyl cobinamide => Adenosyl cobinamide phosphate. Adenosyl cobinamide + ATP <=> Adenosyl cobinamide phosphate + ADP (R05221, EC 2.7.1.156). Catalysed by adenosylcobinamide kinase / adenosylcobinamide-phosphate guanylyltransferase: BIW12_12305. Alternatively: Adenosyl cobinamide + GTP <=> Adenosyl cobinamide phosphate + GDP (R06558, EC 2.7.1.156). Catalysed by adenosylcobinamide kinase / adenosylcobinamide-phosphate guanylyltransferase: BIW12_12305.
Step 5: Adenosyl cobinamide phosphate => Adenosine-GDP-cobinamide. Adenosyl cobinamide phosphate + GTP <=> Adenosine-GDP-cobinamide + Diphosphate (R05222, EC 2.7.7.62). Catalysed by adenosylcobinamide kinase / adenosylcobinamide-phosphate guanylyltransferase: BIW12_12305.
Step 6: New starting compound: Dimethylbenzimidazole => N1-(5-Phospho-alpha-D-ribosyl)-5,6-dimethylbenzimidazole. Nicotinate D-ribonucleotide + Dimethylbenzimidazole <=> Nicotinate + N1-(5-Phospho-alpha-D-ribosyl)-5,6-dimethylbenzimidazole + H+ (R04148, EC 2.4.2.21). Catalysed by nicotinate-nucleotide--dimethylbenzimidazole phosphoribosyltransferase: BIW12_12315.
Step 7: N1-(5-Phospho-alpha-D-ribosyl)-5,6-dimethylbenzimidazole => alpha-Ribazole. N1-(5-Phospho-alpha-D-ribosyl)-5,6-dimethylbenzimidazole + H2O <=> alpha-Ribazole + Orthophosphate (R04594, EC 3.1.3.73). Catalysed by alpha-ribazole phosphatase: BIW12_12325.
Step 8: Adenosine-GDP-cobinamide + alpha-Ribazole => Cobamide coenzyme. Cobamide coenzyme + GMP <=> Adenosine-GDP-cobinamide + alpha-Ribazole (R05223, EC 2.7.8.26). Catalysed by adenosylcobinamide-GDP ribazoletransferase: BIW12_12320.

Reaction sequence 11 (genes listed for only part of it):
Step 1: L-Glutamyl-tRNA(Glu) => (S)-4-Amino-5-oxopentanoate. Reaction R04109 (BIW12_06785), as in step 2 of reaction sequence 1.
Step 2: (S)-4-Amino-5-oxopentanoate => 5-Aminolevulinate. Reaction R02272 (BIW12_10710), as in step 3 of reaction sequence 1.
Step 3: 5-Aminolevulinate => Porphobilinogen. Reaction R00036 (BIW12_06750), as in step 4 of reaction sequence 1.
Step 4: Porphobilinogen => Hydroxymethylbilane. Reaction R00084 (BIW12_06780), as in step 5 of reaction sequence 1.
Step 5: Hydroxymethylbilane => Uroporphyrinogen III. Reaction R03165 (BIW12_06775, BIW12_07885), as in step 6 of reaction sequence 1.
Step 6: Uroporphyrinogen III => Precorrin 2. 2 S-Adenosyl-L-methionine + Uroporphyrinogen III <=> 2 S-Adenosyl-L-homocysteine + Precorrin 2 (R03194, EC 2.1.1.107). Catalysed by uroporphyrin-III C-methyltransferase: BIW12_13100.
Step 7: Precorrin 2 => Sirohydrochlorin. Precorrin 2 + NAD+ <=> Sirohydrochlorin + NADH + H+ (R03947, EC 1.3.1.76). Catalysed by precorrin-2 dehydrogenase: BIW12_04140.
Step 8: Sirohydrochlorin => Siroheme. Reaction R02864. No gene is listed for this step.

Reaction sequence 12 (genes listed for only part of it):
Step 1: GTP => 2,5-Diamino-6-(5-phospho-D-ribosylamino)pyrimidin-4(3H)-one. Reaction R00425 (BIW12_15820), as in step 1 of reaction sequence 8.
Step 2: 2,5-Diamino-6-(5-phospho-D-ribosylamino)pyrimidin-4(3H)-one => Dihydroneopterin phosphate. Reaction R11072. No gene is listed for this step.
Step 3: Dihydroneopterin phosphate => 7,8-Dihydroneopterin. Reaction R04621. No gene is listed for this step.
Step 4: 7,8-Dihydroneopterin => 6-(Hydroxymethyl)-7,8-dihydropterin. 7,8-Dihydroneopterin <=> Glycolaldehyde + 6-(Hydroxymethyl)-7,8-dihydropterin (R03504, EC 4.1.2.25). Catalysed by 7,8-dihydroneopterin aldolase/epimerase/oxygenase: BIW12_06540.
Step 5: 6-(Hydroxymethyl)-7,8-dihydropterin => 6-Hydroxymethyl-7,8-dihydropterin diphosphate. Reaction R03503. No gene is listed for this step.
Step 6: From the product of step 4: 6-(Hydroxymethyl)-7,8-dihydropterin => Dihydropteroate. 6-(Hydroxymethyl)-7,8-dihydropterin + 4-Aminobenzoate <=> Dihydropteroate + H2O (R03066, EC 2.5.1.15). Catalysed by dihydropteroate synthase: BIW12_15325.
Step 7: From the product of step 5: 6-Hydroxymethyl-7,8-dihydropterin diphosphate => Dihydropteroate. 6-Hydroxymethyl-7,8-dihydropterin diphosphate + 4-Aminobenzoate <=> Diphosphate + Dihydropteroate (R03067, EC 2.5.1.15). Catalysed by dihydropteroate synthase: BIW12_15325.
Step 8: Dihydropteroate => Dihydrofolate. ATP + Dihydropteroate + L-Glutamate <=> ADP + Orthophosphate + Dihydrofolate (R02237, EC 6.3.2.12, 6.3.2.17). Catalysed by dihydrofolate synthase / folylpolyglutamate synthase: BIW12_03820.
Step 9: Dihydrofolate <=> Tetrahydrofolate. Tetrahydrofolate + NAD+ <=> Dihydrofolate + NADH + H+ (R00936, EC 1.5.1.3). Catalysed by dihydrofolate reductase: BIW12_10545. Alternatively: Tetrahydrofolate + NADP+ <=> Dihydrofolate + NADPH + H+ (R00939, EC 1.5.1.3). Catalysed by dihydrofolate reductase: BIW12_10545.

Reaction sequence 13 (genes listed for only part of it):
Step 1: L-Tryptophan => L-Formylkynurenine. L-Tryptophan + Oxygen <=> L-Formylkynurenine (R00678, EC 1.13.11.11). Catalysed by tryptophan 2,3-dioxygenase: BIW12_07360.
Step 2: L-Formylkynurenine => L-Kynurenine. Reaction R01959. No gene is listed for this step.
Step 3: L-Kynurenine => 3-Hydroxy-L-kynurenine. L-Kynurenine + Oxygen + NADPH + H+ <=> 3-Hydroxy-L-kynurenine + NADP+ + H2O (R01960, EC 1.14.13.9). Catalysed by kynurenine 3-monooxygenase: BIW12_03990.
Step 4: 3-Hydroxy-L-kynurenine => 3-Hydroxyanthranilate. 3-Hydroxy-L-kynurenine + H2O <=> 3-Hydroxyanthranilate + L-Alanine (R02668, EC 3.7.1.3). Catalysed by kynureninase: BIW12_04010.
Step 5: 3-Hydroxyanthranilate => 2-Amino-3-carboxymuconate semialdehyde. 3-Hydroxyanthranilate + Oxygen <=> 2-Amino-3-carboxymuconate semialdehyde (R02665, EC 1.13.11.6). Catalysed by 3-hydroxyanthranilate 3,4-dioxygenase: BIW12_05835.
Step 6: 2-Amino-3-carboxymuconate semialdehyde => Quinolinate. Quinolinate + H2O <=> 2-Amino-3-carboxymuconate semialdehyde (R04293). Non-enzymatic.
Step 7: Quinolinate => Nicotinate D-ribonucleotide. Reaction R03348 (BIW12_15300), as in step 3 of reaction sequence 3.
Step 8: Nicotinate D-ribonucleotide => Deamino-NAD+. Reaction R03005 (BIW12_07255), as in step 4 of reaction sequence 3.
Step 9: Deamino-NAD+ => NAD+. Reaction R00189 (BIW12_09635), as in step 5 of reaction sequence 3.

Reaction sequence 14 (genes listed for only part of it):
Step 1: Sulfur-carrier protein => Adenylyl-[sulfur-carrier protein]. Reaction R07459. No gene is listed for this step.
Step 2: Adenylyl-[sulfur-carrier protein] => Thiocarboxy-[sulfur-carrier protein]. Reaction R07461. No gene is listed for this step.
Step 3: New starting compound: L-Tyrosine => Iminoglycine. L-Tyrosine + S-Adenosyl-L-methionine + Reduced acceptor <=> Iminoglycine + 4-Cresol + 5'-Deoxyadenosine + L-Methionine + Acceptor (R10246, EC 4.1.99.19). Catalysed by 2-iminoacetate synthase: BIW12_08335.
Step 4: 1-Deoxy-D-xylulose 5-phosphate + Iminoglycine + Thiocarboxy-[sulfur-carrier protein] => 2-[(2R,5Z)-2-Carboxy-4-methylthiazol-5(2H)-ylidene]ethyl phosphate. 1-Deoxy-D-xylulose 5-phosphate + Iminoglycine + Thiocarboxy-[sulfur-carrier protein] <=> 2-[(2R,5Z)-2-Carboxy-4-methylthiazol-5(2H)-ylidene]ethyl phosphate + Sulfur-carrier protein + 2 H2O (R10247, EC 2.8.1.10). Catalysed by thiazole synthase: BIW12_08340.
Step 5: 2-[(2R,5Z)-2-Carboxy-4-methylthiazol-5(2H)-ylidene]ethyl phosphate => 2-(2-Carboxy-4-methylthiazol-5-yl)ethyl phosphate. Reaction R09977. No gene is listed for this step.
Step 6: New starting compound: Aminoimidazole ribotide => 4-Amino-2-methyl-5-(phosphooxymethyl)pyrimidine. Aminoimidazole ribotide + S-Adenosyl-L-methionine <=> 4-Amino-2-methyl-5-(phosphooxymethyl)pyrimidine + 5'-Deoxyadenosine + L-Methionine + Formate + CO (R03472, EC 4.1.99.17). Catalysed by phosphomethylpyrimidine synthase: BIW12_08360.
Step 7: 4-Amino-2-methyl-5-(phosphooxymethyl)pyrimidine => 4-Amino-5-hydroxymethyl-2-methylpyrimidine diphosphate. ATP + 4-Amino-2-methyl-5-(phosphooxymethyl)pyrimidine <=> ADP + 4-Amino-5-hydroxymethyl-2-methylpyrimidine diphosphate (R04509, EC 2.7.4.7). Catalysed by hydroxymethylpyrimidine/phosphomethylpyrimidine kinase: BIW12_08350.
Step 8: 4-Amino-5-hydroxymethyl-2-methylpyrimidine diphosphate + 2-(2-Carboxy-4-methylthiazol-5-yl)ethyl phosphate => Thiamin monophosphate. 4-Amino-5-hydroxymethyl-2-methylpyrimidine diphosphate + 2-(2-Carboxy-4-methylthiazol-5-yl)ethyl phosphate <=> Thiamin monophosphate + Diphosphate + CO2 (R10712, EC 2.5.1.3). Catalysed by thiamine-phosphate pyrophosphorylase: BIW12_08345, BIW12_08355.
Step 9: Thiamin monophosphate => Thiamin diphosphate. ATP + Thiamin monophosphate <=> ADP + Thiamin diphosphate (R00617, EC 2.7.4.16). Catalysed by thiamine-monophosphate kinase: BIW12_07465.

Reaction sequence 15:
Step 1: L-Glutamine => Carbamoyl phosphate. 2 ATP + L-Glutamine + HCO3- + H2O <=> 2 ADP + Orthophosphate + L-Glutamate + Carbamoyl phosphate (R00575, EC 6.3.5.5). Catalysed by carbamoyl-phosphate synthase large subunit: BIW12_01490; carbamoyl-phosphate synthase small subunit: BIW12_03450.
Step 2: Carbamoyl phosphate => N-Carbamoyl-L-aspartate. Carbamoyl phosphate + L-Aspartate <=> Orthophosphate + N-Carbamoyl-L-aspartate (R01397, EC 2.1.3.2). Catalysed by aspartate carbamoyltransferase catalytic subunit: BIW12_00600.
Step 3: N-Carbamoyl-L-aspartate => (S)-Dihydroorotate. (S)-Dihydroorotate + H2O <=> N-Carbamoyl-L-aspartate (R01993, EC 3.5.2.3). Catalysed by dihydroorotase: BIW12_00650, BIW12_07900.
Step 4: (S)-Dihydroorotate => Orotate. (S)-Dihydroorotate + Quinone <=> Orotate + Hydroquinone (R01868, EC 1.3.5.2). Catalysed by dihydroorotate dehydrogenase: BIW12_04385.
Step 5: Orotate + 5-Phospho-alpha-D-ribose 1-diphosphate => Orotidine 5'-phosphate. Orotidine 5'-phosphate + Diphosphate <=> Orotate + 5-Phospho-alpha-D-ribose 1-diphosphate (R01870, EC 2.4.2.10). Catalysed by orotate phosphoribosyltransferase: BIW12_00865.
Step 6: Orotidine 5'-phosphate => UMP. Orotidine 5'-phosphate <=> UMP + CO2 (R00965, EC 4.1.1.23). Catalysed by orotidine-5'-phosphate decarboxylase: BIW12_02315.

Reaction sequence 16 (genes listed for only part of it):
Step 1: L-Valine <=> 3-Methyl-2-oxobutanoic acid. L-Valine + 2-Oxoglutarate <=> 3-Methyl-2-oxobutanoic acid + L-Glutamate (R01214, EC 2.6.1.42). Catalysed by branched-chain amino acid aminotransferase: BIW12_01420, BIW12_01630.
Step 2: 3-Methyl-2-oxobutanoic acid => 2-Dehydropantoate. 5,10-Methylenetetrahydrofolate + 3-Methyl-2-oxobutanoic acid + H2O <=> Tetrahydrofolate + 2-Dehydropantoate (R01226, EC 2.1.2.11). Catalysed by 3-methyl-2-oxobutanoate hydroxymethyltransferase: BIW12_13160.
Step 3: 2-Dehydropantoate => (R)-Pantoate. Reaction R02472. No gene is listed for this step.
Step 4: New starting compound: L-Aspartate => beta-Alanine. L-Aspartate <=> beta-Alanine + CO2 (R00489, EC 4.1.1.11). Catalysed by aspartate 1-decarboxylase: BIW12_05475.
Step 5: (R)-Pantoate + beta-Alanine => Pantothenate. ATP + (R)-Pantoate + beta-Alanine <=> AMP + Diphosphate + Pantothenate (R02473, EC 6.3.2.1). Catalysed by pantoate--beta-alanine ligase: BIW12_05480.

Reaction sequence 17 (genes listed for only part of it):
Step 1: Tetrahydrofolate => 5,10-Methylenetetrahydrofolate. 5,10-Methylenetetrahydrofolate + Glycine + H2O <=> Tetrahydrofolate + L-Serine (R00945, EC 2.1.2.1). Catalysed by glycine hydroxymethyltransferase: glyA (BIW12_14975).
Step 2: 5,10-Methylenetetrahydrofolate <=> 5,10-Methenyltetrahydrofolate. 5,10-Methylenetetrahydrofolate + NADP+ <=> 5,10-Methenyltetrahydrofolate + NADPH (R01220, EC 1.5.1.5). Catalysed by methylenetetrahydrofolate dehydrogenase (NADP+) / methenyltetrahydrofolate cyclohydrolase: BIW12_11580.
Step 3: 5,10-Methenyltetrahydrofolate <=> 10-Formyltetrahydrofolate. 5,10-Methenyltetrahydrofolate + H2O <=> 10-Formyltetrahydrofolate + H+ (R01655, EC 3.5.4.9). Catalysed by methylenetetrahydrofolate dehydrogenase (NADP+) / methenyltetrahydrofolate cyclohydrolase: BIW12_11580.
Step 4: 10-Formyltetrahydrofolate => Tetrahydrofolate. Reaction R00943. No gene is listed for this step.

Further reactions:
  Malonyl-[acp] methyl ester => 3-Ketoglutaryl-[acp] methyl ester. Malonyl-[acp] methyl ester + Malonyl-[acyl-carrier protein] <=> 3-Ketoglutaryl-[acp] methyl ester + CO2 + Acyl-carrier protein (R10115, EC 2.3.1.179). Catalysed by 3-oxoacyl-[acyl-carrier-protein] synthase II: BIW12_05600.
  3-Ketoglutaryl-[acp] methyl ester => 3-Hydroxyglutaryl-[acp] methyl ester. 3-Ketoglutaryl-[acp] methyl ester + NADPH + H+ <=> 3-Hydroxyglutaryl-[acp] methyl ester + NADP+ (R10116, EC 1.1.1.100). Catalysed by 3-oxoacyl-[acyl-carrier protein] reductase: BIW12_14485.
  Glutaryl-[acp] methyl ester => 3-Ketopimeloyl-[acp] methyl ester. Glutaryl-[acp] methyl ester + Malonyl-[acyl-carrier protein] <=> 3-Ketopimeloyl-[acp] methyl ester + CO2 + Acyl-carrier protein (R10119, EC 2.3.1.179). Catalysed by 3-oxoacyl-[acyl-carrier-protein] synthase II: BIW12_05600.
  3-Ketopimeloyl-[acp] methyl ester => 3-Hydroxypimeloyl-[acp] methyl ester. 3-Ketopimeloyl-[acp] methyl ester + NADPH + H+ <=> 3-Hydroxypimeloyl-[acp] methyl ester + NADP+ (R10120, EC 1.1.1.100). Catalysed by 3-oxoacyl-[acyl-carrier protein] reductase: BIW12_14485.
  2-Methoxy-6-all-trans-polyprenyl-1,4-benzoquinol => 5-Methoxy-2-methyl-3-(all-trans-polyprenyl)benzene-1,4-diol. S-Adenosyl-L-methionine + 2-Methoxy-6-all-trans-polyprenyl-1,4-benzoquinol <=> S-Adenosyl-L-homocysteine + 5-Methoxy-2-methyl-3-(all-trans-polyprenyl)benzene-1,4-diol (R09737, EC 2.1.1.201). Catalysed by demethylmenaquinone methyltransferase / 2-methoxy-6-polyprenyl-1,4-benzoquinol methylase: BIW12_04220.
  Coproporphyrin III => Fe-coproporphyrin III. Fe-coproporphyrin III + 2 H+ <=> Coproporphyrin III + Fe2+ (R11329, EC 4.99.1.9). Catalysed by protoporphyrin/coproporphyrin ferrochelatase: BIW12_06825.
  D-Fructose 6-phosphate => D-Mannose 6-phosphate. D-Mannose 6-phosphate <=> D-Fructose 6-phosphate (R00772, EC 5.3.1.8). Catalysed by mannose-6-phosphate isomerase: BIW12_00100, BIW12_02960.
  UDP-glucose => UDP-glucuronate. UDP-glucose + H2O + 2 NAD+ <=> UDP-glucuronate + 2 NADH + 2 H+ (R00286, EC 1.1.1.22). Catalysed by UDPglucose 6-dehydrogenase: BIW12_03405.
  2-Oxo-3-hydroxy-4-phosphobutanoate <=> O-Phospho-4-hydroxy-L-threonine. O-Phospho-4-hydroxy-L-threonine + 2-Oxoglutarate <=> 2-Oxo-3-hydroxy-4-phosphobutanoate + L-Glutamate (R05085, EC 2.6.1.52). Catalysed by phosphoserine aminotransferase: BIW12_15540.
  3-Amino-2-oxopropyl phosphate => Pyridoxine phosphate. 3-Amino-2-oxopropyl phosphate + 1-Deoxy-D-xylulose 5-phosphate <=> Pyridoxine phosphate + Orthophosphate + 2 H2O (R05838, EC 2.6.99.2). Catalysed by pyridoxine 5-phosphate synthase: BIW12_08915.
  Pyridoxine phosphate => Pyridoxal phosphate. Pyridoxine phosphate + Oxygen <=> Hydrogen peroxide + Pyridoxal phosphate (R00278, EC 1.4.3.5). Catalysed by pyridoxamine 5'-phosphate oxidase: BIW12_00585.
  Thiamine => Thiamin diphosphate. ATP + Thiamine <=> AMP + Thiamin diphosphate (R00619, EC 2.7.6.2). Catalysed by thiamine pyrophosphokinase: BIW12_02040.
  GTP => (8S)-3',8-Cyclo-7,8-dihydroguanosine 5'-triphosphate. GTP + S-Adenosyl-L-methionine + Reduced acceptor <=> (8S)-3',8-Cyclo-7,8-dihydroguanosine 5'-triphosphate + 5'-Deoxyadenosine + L-Methionine + Acceptor (R09394, EC 4.1.99.22). Catalysed by GTP 3',8-cyclase: BIW12_13125.
  Precursor Z => Molybdopterin. Precursor Z + 2 Thiocarboxy-[sulfur-carrier protein] <=> Molybdopterin + 2 Sulfur-carrier protein (R09395, EC 2.8.1.12). Catalysed by molybdopterin synthase catalytic subunit: BIW12_13115.
  Adenylated molybdopterin => Molybdoenzyme molybdenum cofactor. Adenylated molybdopterin + Molybdate <=> Molybdoenzyme molybdenum cofactor + AMP + H2O (R09735, EC 2.10.1.1). Catalysed by molybdopterin molybdotransferase: BIW12_13090.
  8-Amino-7-(carboxyamino)nonanoate => Dethiobiotin. 8-Amino-7-(carboxyamino)nonanoate + ATP <=> Dethiobiotin + ADP + Orthophosphate (R12934, EC 6.3.3.3). Catalysed by dethiobiotin synthetase: BIW12_05525.
  Chorismate => 4-Amino-4-deoxychorismate. Chorismate + L-Glutamine <=> 4-Amino-4-deoxychorismate + L-Glutamate (R01716, EC 2.6.1.85). Catalysed by para-aminobenzoate synthetase component I: BIW12_00810.
  Phylloquinone => Phylloquinol. Phylloquinone + NADH + H+ <=> Phylloquinol + NAD+ (R03816, EC 1.6.5.2). Catalysed by NAD(P)H dehydrogenase (quinone): BIW12_00290.
  Heme => Heme O. Heme + H2O + trans,trans-Farnesyl diphosphate <=> Heme O + Diphosphate (R07411, EC 2.5.1.141). Catalysed by heme o synthase: BIW12_08750.
  GTP => 7,8-Dihydroneopterin 3'-triphosphate. GTP + H2O <=> 7,8-Dihydroneopterin 3'-triphosphate + Formate (R00424, EC 3.5.4.16). Catalysed by GTP cyclohydrolase IA: BIW12_02255, BIW12_02925.
  7,8-Dihydroneopterin 3'-triphosphate => 6-Pyruvoyltetrahydropterin. 7,8-Dihydroneopterin 3'-triphosphate <=> 6-Pyruvoyltetrahydropterin + Triphosphate (R04286, EC 4.2.3.12). Catalysed by 6-pyruvoyltetrahydropterin/6-carboxytetrahydropterin synthase: BIW12_02970, BIW12_07705.
  4-Methyl-5-(2-phosphooxyethyl)thiazole + 4-Amino-5-hydroxymethyl-2-methylpyrimidine diphosphate => Thiamin monophosphate. 4-Amino-5-hydroxymethyl-2-methylpyrimidine diphosphate + 4-Methyl-5-(2-phosphooxyethyl)thiazole <=> Diphosphate + Thiamin monophosphate (R03223, EC 2.5.1.3). Catalysed by thiamine-phosphate pyrophosphorylase: BIW12_08345, BIW12_08355.
  Menaquinone => Menaquinol. Menaquinone + H+ + NADH <=> Menaquinol + NAD+ (R02964, EC 1.6.5.2). Catalysed by NAD(P)H dehydrogenase (quinone): BIW12_00290.
  NAD+ => NADP+. ATP + NAD+ <=> ADP + NADP+ (R00104, EC 2.7.1.23). Catalysed by NAD+ kinase: BIW12_08905.
  Dihydrofolate <=> Folate. Dihydrofolate + NAD+ <=> Folate + NADH + H+ (R02235, EC 1.5.1.3). Catalysed by dihydrofolate reductase: BIW12_10545.
  Folate => Tetrahydrofolate. Tetrahydrofolate + 2 NAD+ <=> Folate + 2 NADH + 2 H+ (R00937, EC 1.5.1.3). Catalysed by dihydrofolate reductase: BIW12_10545.
  Tetrahydrofolate <=> THF-L-glutamate. ATP + Tetrahydrofolate + L-Glutamate <=> ADP + Orthophosphate + THF-L-glutamate (R00942, EC 6.3.2.17). Catalysed by dihydrofolate synthase / folylpolyglutamate synthase: BIW12_03820.
  Folate => Tetrahydrofolate. Tetrahydrofolate + 2 NADP+ <=> Folate + 2 NADPH + 2 H+ (R00940, EC 1.5.1.3). Catalysed by dihydrofolate reductase: BIW12_10545.
  Dihydrofolate <=> Folate. Dihydrofolate + NADP+ <=> Folate + NADPH + H+ (R02236, EC 1.5.1.3). Catalysed by dihydrofolate reductase: BIW12_10545.
  4-Amino-5-hydroxymethyl-2-methylpyrimidine => 4-Amino-2-methyl-5-(phosphooxymethyl)pyrimidine. ATP + 4-Amino-5-hydroxymethyl-2-methylpyrimidine <=> ADP + 4-Amino-2-methyl-5-(phosphooxymethyl)pyrimidine (R03471, EC 2.7.1.49). Catalysed by hydroxymethylpyrimidine/phosphomethylpyrimidine kinase: BIW12_08350.
  Enzyme N6-(dihydrolipoyl)lysine <=> Enzyme N6-(lipoyl)lysine. Enzyme N6-(dihydrolipoyl)lysine + NAD+ <=> Enzyme N6-(lipoyl)lysine + NADH + H+ (R07618, EC 1.8.1.4). Catalysed by dihydrolipoyl dehydrogenase: BIW12_12285, BIW12_13185.
  L-Methionine => S-Adenosyl-L-methionine. Orthophosphate + Diphosphate + S-Adenosyl-L-methionine <=> ATP + L-Methionine + H2O (R00177, EC 2.5.1.6). Catalysed by S-adenosylmethionine synthetase: BIW12_04210.
  Cob(I)alamin => Cobamide coenzyme. ATP + Cob(I)alamin <=> Triphosphate + Cobamide coenzyme (R01492, EC 2.5.1.17). Catalysed by cob(I)alamin adenosyltransferase: BIW12_01740.
  L-Cysteine => [Enzyme]-S-sulfanylcysteine. [Enzyme]-cysteine + L-Cysteine <=> [Enzyme]-S-sulfanylcysteine + L-Alanine (R07460, EC 2.8.1.7). Catalysed by cysteine desulfurase: BIW12_14025.
  7,8-Dihydrobiopterin => Tetrahydrobiopterin. Tetrahydrobiopterin + NADP+ <=> 7,8-Dihydrobiopterin + NADPH + H+ (R11765, EC 1.5.1.3). Catalysed by dihydrofolate reductase: BIW12_10545.
  THF-polyglutamate <=> THF-polyglutamate. ATP + THF-polyglutamate(n) + L-Glutamate <=> ADP + Orthophosphate + THF-polyglutamate(n+1) (R04241, EC 6.3.2.17). Catalysed by dihydrofolate synthase / folylpolyglutamate synthase: BIW12_03820.

The pathway described above: Biosynthesis of cofactors - Flavobacterium commune
KEGG pathway fcm01240
Class: Pathway map

Modules complete in this genome:
  Adenine ribonucleotide biosynthesis, IMP => ADP,ATP (M00049)
  Pyrimidine ribonucleotide biosynthesis, UMP => UDP/UTP,CDP/CTP (M00052)
  NAD biosynthesis, aspartate => quinolinate => NAD (M00115)
  Coenzyme A biosynthesis, pantothenate => CoA (M00120)
  Heme biosynthesis, plants and bacteria, glutamate => heme (M00121)
  Biotin biosynthesis, pimeloyl-ACP/CoA => biotin (M00123)
  Lipoic acid biosynthesis, plants and bacteria, octanoyl-ACP => dihydrolipoyl-E2/H (M00881)
